Protein export - Corynebacterium pseudotuberculosis I19
KEGG pathway cpx03060
Organism: Corynebacterium pseudotuberculosis I19 (Prokaryotes > Bacteria > Actinomycetota > Corynebacterium)
Genes are placed on KEGG's reference pathway by orthology. The organism may not use every step.
Class: Genetic Information Processing > Folding, sorting and degradation

## Genes
secY (CPI19_01955): preprotein translocase subunit SecY [K03076]
secE (CPI19_01580): preprotein translocase subunit SecE [K03073]
secG (CPI19_05950): preprotein translocase subunit SecG [K03075]
secD (CPI19_05610): protein translocase subunit SecD [K03072]
secF (CPI19_05615): protein translocase subunit SecF [K03074]
yajC (CPI19_05605): preprotein translocase subunit YajC [K03210]
yidC (CPI19_10155): membrane protein insertase YidC [K03217]
yidC (CPI19_10645): membrane protein insertase YidC [K03217]
secA (CPI19_02620): preprotein translocase subunit SecA [K03070; EC 7.4.2.8]
secA2 (CPI19_06495): accessory Sec system translocase SecA2 [K03070; EC 7.4.2.8]
CPI19_04820: signal recognition particle protein [K03106; EC 3.6.5.4]
ffs (CPI19_00745): signal recognition particle sRNA small type [K01983]
ftsY (CPI19_04805): signal recognition particle-docking protein FtsY [K03110]
tatA (CPI19_06315): twin-arginine translocase TatA/TatE family subunit [K03116]
tatB (CPI19_07535): Sec-independent protein translocase subunit TatB [K03117]
tatC (CPI19_06320): twin-arginine translocase subunit TatC [K03118]
lepB (CPI19_04865): signal peptidase I [K03100; EC 3.4.21.89]
lspA (CPI19_04560): signal peptidase II [K03101; EC 3.4.23.36]
